Pantothenate and CoA biosynthesis - Rhodoferax sp. BAB1
KEGG pathway rhob00770
Organism: Rhodoferax sp. BAB1 (Prokaryotes > Bacteria > Betaproteobacteria > Rhodoferax)
Projected from a reference pathway through KEGG orthologs, so not all of it need apply to this organism.
Only part of this genome's gene assignments is listed here.
Class: Metabolism > Metabolism of cofactors and vitamins

## Coenzyme A biosynthesis, pantothenate => CoA (module M00120, complete in this genome)
1) Pantothenate => D-4'-Phosphopantothenate. Reaction R03018.
2) D-4'-Phosphopantothenate => (R)-4'-Phosphopantothenoyl-L-cysteine. CTP + D-4'-Phosphopantothenate + L-Cysteine <=> CMP + Diphosphate + (R)-4'-Phosphopantothenoyl-L-cysteine (R04231, EC 6.3.2.5). Catalysed by phosphopantothenoylcysteine decarboxylase / phosphopantothenate---cysteine ligase: coaBC (HTY51_10365).
3) (R)-4'-Phosphopantothenoyl-L-cysteine => Pantetheine 4'-phosphate. (R)-4'-Phosphopantothenoyl-L-cysteine <=> Pantetheine 4'-phosphate + CO2 (R03269, EC 4.1.1.36). Catalysed by phosphopantothenoylcysteine decarboxylase / phosphopantothenate---cysteine ligase: coaBC.
4) Pantetheine 4'-phosphate <=> Dephospho-CoA. ATP + Pantetheine 4'-phosphate <=> Diphosphate + Dephospho-CoA (R03035, EC 2.7.7.3). Catalysed by pantetheine-phosphate adenylyltransferase: coaD (HTY51_01925).
5) Dephospho-CoA => CoA. Reaction R00130.

## Further reactions
  3-Methyl-2-oxobutanoic acid => 2-Dehydropantoate. 5,10-Methylenetetrahydrofolate + 3-Methyl-2-oxobutanoic acid + H2O <=> Tetrahydrofolate + 2-Dehydropantoate (R01226, EC 2.1.2.11). Catalysed by 3-methyl-2-oxobutanoate hydroxymethyltransferase: panB (HTY51_12635).
  L-Aspartate => beta-Alanine. L-Aspartate <=> beta-Alanine + CO2 (R00489, EC 4.1.1.11). Catalysed by aspartate 1-decarboxylase: HTY51_12625.
  Pyruvate => (S)-2-Acetolactate. (S)-2-Acetolactate + CO2 <=> 2 Pyruvate (R00226, EC 2.2.1.6). Catalysed by acetolactate synthase I/III small subunit: ilvN (HTY51_06235).
  (S)-2-Acetolactate => (R)-2,3-Dihydroxy-3-methylbutanoate. (R)-2,3-Dihydroxy-3-methylbutanoate + NADP+ <=> (S)-2-Acetolactate + NADPH + H+ (R04439, EC 1.1.1.86). Catalysed by ketol-acid reductoisomerase: ilvC (HTY51_06240).
  (R)-2,3-Dihydroxy-3-methylbutanoate => 3-Methyl-2-oxobutanoic acid. (R)-2,3-Dihydroxy-3-methylbutanoate <=> 3-Methyl-2-oxobutanoic acid + H2O (R04441, EC 4.2.1.9). Catalysed by dihydroxy-acid dehydratase: ilvD (HTY51_06315).
  3-Ureidopropionate => beta-Alanine. 3-Ureidopropionate + H2O <=> beta-Alanine + CO2 + Ammonia (R00905, EC 3.5.1.6). Catalysed by beta-ureidopropionase / N-carbamoyl-L-amino-acid hydrolase: uraD (HTY51_03760).

## Modules complete in this genome
  Valine/isoleucine biosynthesis, pyruvate => valine / 2-oxobutanoate => isoleucine (M00019)
  Pantothenate biosynthesis, valine/L-aspartate => pantothenate (M00119)
  Coenzyme A biosynthesis, pantothenate => CoA (M00120)
